modelKMX_Inulinase (edkerk/pcSecYeastSpecies): Transport (part 39 of 111)
Organism: an organism or community that the file does not name
21474 reactions and 269 genes.
The model file names no subsystems; reactions are grouped by the subsystem or pathway that their identifiers have in BiGG, VMH, KEGG or MetaCyc, so a group may be only a fragment of its pathway.

4877. KLMA_90009_COPII_TransM_ERGL1B_sec_Sec12p_Sar1p_Sec23p_Sec24p_Bet1p_Bos1p_complex Pre budding complex forming for soluble proteins (KLMA_90009_COPII_TransM_ERGL1B_sec_Sec12p_Sar1p_Sec23p_Sec24p_Bet1p_Bos1p_complex)
   H2O[endoplasmic reticulum] + GTP [endoplasmic reticulum] + KLMA_90009 [endoplasmic reticulum] -> H+[endoplasmic reticulum] + GDP [endoplasmic reticulum] + phosphate [endoplasmic reticulum] + KLMA_90009_COP_coated [endoplasmic reticulum]

4878. KLMA_90009_COPII_common_ERGLA_Sec12p_Sar1p_Sec23p_Sec24p_Erv29p COPII formation (KLMA_90009_COPII_ERGL_sec_Sec13p_Sec31p_Sec16p_Sed4p_Sec5p_Sec17p_complex)
   KLMA_90009_COP_coated [endoplasmic reticulum] -> KLMA 90009 COP coated [cytoplasm]

4879. KLMA_90009_COPII_common_ERGLA_Ypt1p_Uso1p_bug1p_Bet3p_Bet5p_Trs20p_Trs23p_Trs31p_Trs33p COPII fusion (KLMA_90009_COPII_ERGL_sec_Ypt1p_Uso1p_bug1p_Bet3p_Bet5p_Trs20p_Trs23p_Trs31p_Trs33p_complex)
   H2O [cytoplasm] + GTP [cytoplasm] + KLMA 90009 COP coated [cytoplasm] -> H+ [cytoplasm] + phosphate [cytoplasm] + GDP [cytoplasm] + KLMA_90009[Golgi] [Golgi]

4880. KLMA_90010_OG_M1_ERNG_FLI_NG_Cwh41p_complex ER Glycan trimming I (KLMA_90010_ERNG_FLI_NG_sec_Cwh41p_complex)
   H2O[endoplasmic reticulum] + KLMA_90010_OG_M1_G3M9 [endoplasmic reticulum] -> D-glucose[endoplasmic reticulum] + KLMA_90010_OG_M1_G2M9 [endoplasmic reticulum]

4881. KLMA_90010_OG_M1_ERNG_FLII_NG_Rot2p_complex ER Glycan trimming II (KLMA_90010_ERNG_FLII_NG_sec_Rot2p_complex)
   H2O[endoplasmic reticulum] + KLMA_90010_OG_M1_G2M9 [endoplasmic reticulum] -> D-glucose[endoplasmic reticulum] + KLMA_90010_OG_M1_G1M9 [endoplasmic reticulum]

4882. KLMA_90010_OG_M1_ERNG_FLIII_NG_Rot2p_complex ER Glycan trimming III (KLMA_90010_ERNG_FLIII_NG_sec_Rot2p_complex)
   H2O[endoplasmic reticulum] + KLMA_90010_OG_M1_G1M9 [endoplasmic reticulum] -> D-glucose[endoplasmic reticulum] + KLMA_90010_OG_M1_M9 [endoplasmic reticulum]

4883. KLMA_90010_OG_M1_ERNG_FLIV_NG_Mns1p_complex ER demanosylation I (KLMA_90010_ERNG_FLIV_NG_sec_Mns1p_complex)
   H2O[endoplasmic reticulum] + KLMA_90010_OG_M1_M9 [endoplasmic reticulum] -> D-mannose [endoplasmic reticulum] + KLMA_90010_OG_M1_M8 [endoplasmic reticulum]

4884. KLMA_90010_OG_M1_M8_COPII_TransM_ERGL1B_sec_Sec12p_Sar1p_Sec23p_Sec24p_Bet1p_Bos1p_complex Pre budding complex forming for soluble proteins (KLMA_90010_COPII_TransM_ERGL1B_sec_Sec12p_Sar1p_Sec23p_Sec24p_Bet1p_Bos1p_complex)
   H2O[endoplasmic reticulum] + GTP [endoplasmic reticulum] + KLMA_90010_OG_M1_M8 [endoplasmic reticulum] -> H+[endoplasmic reticulum] + GDP [endoplasmic reticulum] + phosphate [endoplasmic reticulum] + KLMA_90010_OG_M1_M8_COP_coated [endoplasmic reticulum]

4885. KLMA_90010_OG_M1_M8_COPII_common_ERGLA_Sec12p_Sar1p_Sec23p_Sec24p_Erv29p COPII formation (KLMA_90010_COPII_ERGL_sec_Sec13p_Sec31p_Sec16p_Sed4p_Sec5p_Sec17p_complex)
   KLMA_90010_OG_M1_M8_COP_coated [endoplasmic reticulum] -> KLMA 90010 OG M1 M8 COP coated [cytoplasm]

4886. KLMA_90010_OG_M1_M8_COPII_common_ERGLA_Ypt1p_Uso1p_bug1p_Bet3p_Bet5p_Trs20p_Trs23p_Trs31p_Trs33p COPII fusion (KLMA_90010_COPII_ERGL_sec_Ypt1p_Uso1p_bug1p_Bet3p_Bet5p_Trs20p_Trs23p_Trs31p_Trs33p_complex)
   H2O [cytoplasm] + GTP [cytoplasm] + KLMA 90010 OG M1 M8 COP coated [cytoplasm] -> H+ [cytoplasm] + phosphate [cytoplasm] + GDP [cytoplasm] + KLMA 90010 OG M1 M8[Golgi] [Golgi]

4887. KLMA 90010 OG M1 M9 ERAD misfold sec Kar2p complex (KLMA_90010_misfold_ERAD_sec_Kar2p_complex)
   6 H2O[endoplasmic reticulum] + 6 ATP [endoplasmic reticulum] + KLMA_90010_OG_M1_M9 [endoplasmic reticulum] -> 6 H+[endoplasmic reticulum] + 6 phosphate [endoplasmic reticulum] + 6 ADP [endoplasmic reticulum] + KLMA_90010_OG_M1_M9_misf [endoplasmic reticulum]

4888. KLMA_90010_OG_M1_M9_ER demanosylation_s_ERAD3A_sec_Mns1p_complex (KLMA_90010_ERAD3A_sec_Mns1p_complex)
   H2O[endoplasmic reticulum] + KLMA_90010_OG_M1_M9_misf_G1 [endoplasmic reticulum] -> D-mannose [endoplasmic reticulum] + KLMA_90010_OG_M1_M9_misf_G2 [endoplasmic reticulum]

4889. KLMA_90010_OG_M1_M9_ERNG_FL_NG_Htm1p_Pdi1P complex ER demanosylation (KLMA_90010_ERAD4A_sec_Mnl1p_Pdi1p_complex)
   H2O[endoplasmic reticulum] + KLMA_90010_OG_M1_M9_misf_G2 [endoplasmic reticulum] -> D-mannose [endoplasmic reticulum] + KLMA_90010_OG_M1_M9_misf_G3 [endoplasmic reticulum]

4890. KLMA 90010 OG M1 M9 cycle accumulation sec acc kar2p complex (KLMA_90010_cycle_accumulation_sec_acc_Kar2p_complex)
   60 H2O[endoplasmic reticulum] + 60 ATP [endoplasmic reticulum] + KLMA_90010_OG_M1_M9_misf2 [endoplasmic reticulum] -> 60 H+[endoplasmic reticulum] + 60 phosphate [endoplasmic reticulum] + 60 ADP [endoplasmic reticulum] + KLMA_90010_OG_M1_M9_misfolding_acc [endoplasmic reticulum]

4891. KLMA_90011_OG_M1_ERNG_FLI_NG_Cwh41p_complex ER Glycan trimming I (KLMA_90011_ERNG_FLI_NG_sec_Cwh41p_complex)
   H2O[endoplasmic reticulum] + KLMA_90011_OG_M1_G3M9 [endoplasmic reticulum] -> D-glucose[endoplasmic reticulum] + KLMA_90011_OG_M1_G2M9 [endoplasmic reticulum]

4892. KLMA_90011_OG_M1_ERNG_FLII_NG_Rot2p_complex ER Glycan trimming II (KLMA_90011_ERNG_FLII_NG_sec_Rot2p_complex)
   H2O[endoplasmic reticulum] + KLMA_90011_OG_M1_G2M9 [endoplasmic reticulum] -> D-glucose[endoplasmic reticulum] + KLMA_90011_OG_M1_G1M9 [endoplasmic reticulum]

4893. KLMA_90011_OG_M1_ERNG_FLIII_NG_Rot2p_complex ER Glycan trimming III (KLMA_90011_ERNG_FLIII_NG_sec_Rot2p_complex)
   H2O[endoplasmic reticulum] + KLMA_90011_OG_M1_G1M9 [endoplasmic reticulum] -> D-glucose[endoplasmic reticulum] + KLMA_90011_OG_M1_M9 [endoplasmic reticulum]

4894. KLMA_90011_OG_M1_ERNG_FLIV_NG_Mns1p_complex ER demanosylation I (KLMA_90011_ERNG_FLIV_NG_sec_Mns1p_complex)
   H2O[endoplasmic reticulum] + KLMA_90011_OG_M1_M9 [endoplasmic reticulum] -> D-mannose [endoplasmic reticulum] + KLMA_90011_OG_M1_M8 [endoplasmic reticulum]

4895. KLMA_90011_OG_M1_M8_COPII_TransM_ERGL1B_sec_Sec12p_Sar1p_Sec23p_Sec24p_Bet1p_Bos1p_complex Pre budding complex forming for soluble proteins (KLMA_90011_COPII_TransM_ERGL1B_sec_Sec12p_Sar1p_Sec23p_Sec24p_Bet1p_Bos1p_complex)
   H2O[endoplasmic reticulum] + GTP [endoplasmic reticulum] + KLMA_90011_OG_M1_M8 [endoplasmic reticulum] -> H+[endoplasmic reticulum] + GDP [endoplasmic reticulum] + phosphate [endoplasmic reticulum] + KLMA_90011_OG_M1_M8_COP_coated [endoplasmic reticulum]

4896. KLMA_90011_OG_M1_M8_COPII_common_ERGLA_Sec12p_Sar1p_Sec23p_Sec24p_Erv29p COPII formation (KLMA_90011_COPII_ERGL_sec_Sec13p_Sec31p_Sec16p_Sed4p_Sec5p_Sec17p_complex)
   KLMA_90011_OG_M1_M8_COP_coated [endoplasmic reticulum] -> KLMA 90011 OG M1 M8 COP coated [cytoplasm]

4897. KLMA_90011_OG_M1_M8_COPII_common_ERGLA_Ypt1p_Uso1p_bug1p_Bet3p_Bet5p_Trs20p_Trs23p_Trs31p_Trs33p COPII fusion (KLMA_90011_COPII_ERGL_sec_Ypt1p_Uso1p_bug1p_Bet3p_Bet5p_Trs20p_Trs23p_Trs31p_Trs33p_complex)
   H2O [cytoplasm] + GTP [cytoplasm] + KLMA 90011 OG M1 M8 COP coated [cytoplasm] -> H+ [cytoplasm] + phosphate [cytoplasm] + GDP [cytoplasm] + KLMA 90011 OG M1 M8[Golgi] [Golgi]

4898. KLMA 90011 OG M1 M9 ERAD misfold sec Kar2p complex (KLMA_90011_misfold_ERAD_sec_Kar2p_complex)
   7 H2O[endoplasmic reticulum] + 7 ATP [endoplasmic reticulum] + KLMA_90011_OG_M1_M9 [endoplasmic reticulum] -> 7 H+[endoplasmic reticulum] + 7 phosphate [endoplasmic reticulum] + 7 ADP [endoplasmic reticulum] + KLMA_90011_OG_M1_M9_misf [endoplasmic reticulum]

4899. KLMA_90011_OG_M1_M9_ER demanosylation_s_ERAD3A_sec_Mns1p_complex (KLMA_90011_ERAD3A_sec_Mns1p_complex)
   H2O[endoplasmic reticulum] + KLMA_90011_OG_M1_M9_misf_G1 [endoplasmic reticulum] -> D-mannose [endoplasmic reticulum] + KLMA_90011_OG_M1_M9_misf_G2 [endoplasmic reticulum]

4900. KLMA_90011_OG_M1_M9_ERNG_FL_NG_Htm1p_Pdi1P complex ER demanosylation (KLMA_90011_ERAD4A_sec_Mnl1p_Pdi1p_complex)
   H2O[endoplasmic reticulum] + KLMA_90011_OG_M1_M9_misf_G2 [endoplasmic reticulum] -> D-mannose [endoplasmic reticulum] + KLMA_90011_OG_M1_M9_misf_G3 [endoplasmic reticulum]

4901. KLMA 90011 OG M1 M9 cycle accumulation sec acc kar2p complex (KLMA_90011_cycle_accumulation_sec_acc_Kar2p_complex)
   70 H2O[endoplasmic reticulum] + 70 ATP [endoplasmic reticulum] + KLMA_90011_OG_M1_M9_misf2 [endoplasmic reticulum] -> 70 H+[endoplasmic reticulum] + 70 phosphate [endoplasmic reticulum] + 70 ADP [endoplasmic reticulum] + KLMA_90011_OG_M1_M9_misfolding_acc [endoplasmic reticulum]

4902. KLMA 90012 OG M1 ERAD misfold sec Kar2p complex (KLMA_90012_misfold_ERAD_sec_Kar2p_complex)
   2 H2O[endoplasmic reticulum] + 2 ATP [endoplasmic reticulum] + KLMA_90012_OG_M1 [endoplasmic reticulum] -> 2 H+[endoplasmic reticulum] + 2 phosphate [endoplasmic reticulum] + 2 ADP [endoplasmic reticulum] + KLMA_90012_OG_M1_misf [endoplasmic reticulum]

4903. KLMA 90012 OG M1 cycle accumulation sec acc kar2p complex (KLMA_90012_cycle_accumulation_sec_acc_Kar2p_complex)
   20 H2O[endoplasmic reticulum] + 20 ATP [endoplasmic reticulum] + KLMA_90012_OG_M1_misf2 [endoplasmic reticulum] -> 20 H+[endoplasmic reticulum] + 20 phosphate [endoplasmic reticulum] + 20 ADP [endoplasmic reticulum] + KLMA_90012_OG_M1_misfolding_acc [endoplasmic reticulum]

4904. KLMA_90012_OG_M1_COPII_TransM_ERGL1B_sec_Sec12p_Sar1p_Sec23p_Sec24p_Bet1p_Bos1p_complex Pre budding complex forming for soluble proteins (KLMA_90012_COPII_TransM_ERGL1B_sec_Sec12p_Sar1p_Sec23p_Sec24p_Bet1p_Bos1p_complex)
   H2O[endoplasmic reticulum] + GTP [endoplasmic reticulum] + KLMA_90012_OG_M1 [endoplasmic reticulum] -> H+[endoplasmic reticulum] + GDP [endoplasmic reticulum] + phosphate [endoplasmic reticulum] + KLMA_90012_OG_M1_COP_coated [endoplasmic reticulum]

4905. KLMA_90012_OG_M1_COPII_common_ERGLA_Sec12p_Sar1p_Sec23p_Sec24p_Erv29p COPII formation (KLMA_90012_COPII_ERGL_sec_Sec13p_Sec31p_Sec16p_Sed4p_Sec5p_Sec17p_complex)
   KLMA_90012_OG_M1_COP_coated [endoplasmic reticulum] -> KLMA 90012 OG M1 COP coated [cytoplasm]

4906. KLMA_90012_OG_M1_COPII_common_ERGLA_Ypt1p_Uso1p_bug1p_Bet3p_Bet5p_Trs20p_Trs23p_Trs31p_Trs33p COPII fusion (KLMA_90012_COPII_ERGL_sec_Ypt1p_Uso1p_bug1p_Bet3p_Bet5p_Trs20p_Trs23p_Trs31p_Trs33p_complex)
   H2O [cytoplasm] + GTP [cytoplasm] + KLMA 90012 OG M1 COP coated [cytoplasm] -> H+ [cytoplasm] + phosphate [cytoplasm] + GDP [cytoplasm] + KLMA 90012 OG M1[Golgi] [Golgi]

4907. KLMA_10049_DSB_PDI_BIP_NEFS_complex Formation of folding complex with Kar2ATP and disulfide bond formation (KLMA_10049_DSB_sec_BIP_NEFS_complex)
   13 H2O[endoplasmic reticulum] + 13 ATP [endoplasmic reticulum] + KLMA_10049 [endoplasmic reticulum] -> 13 H+[endoplasmic reticulum] + 13 phosphate [endoplasmic reticulum] + 13 ADP [endoplasmic reticulum] + KLMA_10049_Kar2ATPcplx [endoplasmic reticulum]

4908. KLMA_10049_DSB_ERNG_FLI_NG_Cwh41p_complex ER Glycan trimming I (KLMA_10049_ERNG_FLI_NG_sec_Cwh41p_complex)
   H2O[endoplasmic reticulum] + KLMA_10049_DSB_G3M9 [endoplasmic reticulum] -> D-glucose[endoplasmic reticulum] + KLMA_10049_DSB_G2M9 [endoplasmic reticulum]

4909. KLMA_10049_DSB_ERNG_FLII_NG_Rot2p_complex ER Glycan trimming II (KLMA_10049_ERNG_FLII_NG_sec_Rot2p_complex)
   H2O[endoplasmic reticulum] + KLMA_10049_DSB_G2M9 [endoplasmic reticulum] -> D-glucose[endoplasmic reticulum] + KLMA_10049_DSB_G1M9 [endoplasmic reticulum]

4910. KLMA_10049_DSB_ERNG_FLIII_NG_Rot2p_complex ER Glycan trimming III (KLMA_10049_ERNG_FLIII_NG_sec_Rot2p_complex)
   H2O[endoplasmic reticulum] + KLMA_10049_DSB_G1M9 [endoplasmic reticulum] -> D-glucose[endoplasmic reticulum] + KLMA_10049_DSB_M9 [endoplasmic reticulum]

4911. KLMA_10049_DSB_ERNG_FLIV_NG_Mns1p_complex ER demanosylation I (KLMA_10049_ERNG_FLIV_NG_sec_Mns1p_complex)
   H2O[endoplasmic reticulum] + KLMA_10049_DSB_M9 [endoplasmic reticulum] -> D-mannose [endoplasmic reticulum] + KLMA_10049_DSB_M8 [endoplasmic reticulum]

4912. KLMA_10049_DSB_M8_s_COPII_normal_ERGL1A_sec_Sec12p_Sar1p_Sec23p_Sec24p_Erv29p_Bet1p_Bos1p_complex Pre budding complex forming for soluble proteins (KLMA_10049_COPII_normal_ERGL1A_sec_Sec12p_Sar1p_Sec23p_Sec24p_Erv29p_Bet1p_Bos1p_complex)
   H2O[endoplasmic reticulum] + GTP [endoplasmic reticulum] + KLMA_10049_DSB_M8 [endoplasmic reticulum] -> H+[endoplasmic reticulum] + GDP [endoplasmic reticulum] + phosphate [endoplasmic reticulum] + KLMA_10049_DSB_M8_COP_coated [endoplasmic reticulum]

4913. KLMA_10049_DSB_M8_COPII_common_ERGLA_Sec12p_Sar1p_Sec23p_Sec24p_Erv29p COPII formation (KLMA_10049_COPII_ERGL_sec_Sec13p_Sec31p_Sec16p_Sed4p_Sec5p_Sec17p_complex)
   KLMA_10049_DSB_M8_COP_coated [endoplasmic reticulum] -> KLMA 10049 DSB M8 COP coated [cytoplasm]

4914. KLMA_10049_DSB_M8_COPII_common_ERGLA_Ypt1p_Uso1p_bug1p_Bet3p_Bet5p_Trs20p_Trs23p_Trs31p_Trs33p COPII fusion (KLMA_10049_COPII_ERGL_sec_Ypt1p_Uso1p_bug1p_Bet3p_Bet5p_Trs20p_Trs23p_Trs31p_Trs33p_complex)
   H2O [cytoplasm] + GTP [cytoplasm] + KLMA 10049 DSB M8 COP coated [cytoplasm] -> H+ [cytoplasm] + phosphate [cytoplasm] + GDP [cytoplasm] + KLMA 10049 DSB M8[Golgi] [Golgi]

4915. KLMA 10049 DSB M9 ERAD misfold sec Kar2p complex (KLMA_10049_misfold_ERAD_sec_Kar2p_complex)
   13 H2O[endoplasmic reticulum] + 13 ATP [endoplasmic reticulum] + KLMA_10049_DSB_M9 [endoplasmic reticulum] -> 13 H+[endoplasmic reticulum] + 13 phosphate [endoplasmic reticulum] + 13 ADP [endoplasmic reticulum] + KLMA_10049_DSB_M9_misf [endoplasmic reticulum]

4916. KLMA 10094 ERAD misfold sec Kar2p complex (KLMA_10094_misfold_ERAD_sec_Kar2p_complex)
   9 H2O[endoplasmic reticulum] + 9 ATP [endoplasmic reticulum] + KLMA_10094 [endoplasmic reticulum] -> 9 H+[endoplasmic reticulum] + 9 phosphate [endoplasmic reticulum] + 9 ADP [endoplasmic reticulum] + KLMA_10094_misf [endoplasmic reticulum]

4917. KLMA 10094 cycle accumulation sec acc kar2p complex (KLMA_10094_cycle_accumulation_sec_acc_Kar2p_complex)
   90 H2O[endoplasmic reticulum] + 90 ATP [endoplasmic reticulum] + KLMA_10094_misf2 [endoplasmic reticulum] -> 90 H+[endoplasmic reticulum] + 90 phosphate [endoplasmic reticulum] + 90 ADP [endoplasmic reticulum] + KLMA_10094_misfolding_acc [endoplasmic reticulum]

4918. KLMA_10094_COPII_TransM_ERGL1B_sec_Sec12p_Sar1p_Sec23p_Sec24p_Bet1p_Bos1p_complex Pre budding complex forming for soluble proteins (KLMA_10094_COPII_TransM_ERGL1B_sec_Sec12p_Sar1p_Sec23p_Sec24p_Bet1p_Bos1p_complex)
   H2O[endoplasmic reticulum] + GTP [endoplasmic reticulum] + KLMA_10094 [endoplasmic reticulum] -> H+[endoplasmic reticulum] + GDP [endoplasmic reticulum] + phosphate [endoplasmic reticulum] + KLMA_10094_COP_coated [endoplasmic reticulum]

4919. KLMA_10094_COPII_common_ERGLA_Sec12p_Sar1p_Sec23p_Sec24p_Erv29p COPII formation (KLMA_10094_COPII_ERGL_sec_Sec13p_Sec31p_Sec16p_Sed4p_Sec5p_Sec17p_complex)
   KLMA_10094_COP_coated [endoplasmic reticulum] -> KLMA 10094 COP coated [cytoplasm]

4920. KLMA_10094_COPII_common_ERGLA_Ypt1p_Uso1p_bug1p_Bet3p_Bet5p_Trs20p_Trs23p_Trs31p_Trs33p COPII fusion (KLMA_10094_COPII_ERGL_sec_Ypt1p_Uso1p_bug1p_Bet3p_Bet5p_Trs20p_Trs23p_Trs31p_Trs33p_complex)
   H2O [cytoplasm] + GTP [cytoplasm] + KLMA 10094 COP coated [cytoplasm] -> H+ [cytoplasm] + phosphate [cytoplasm] + GDP [cytoplasm] + KLMA_10094[Golgi] [Golgi]

4921. KLMA 10371 ERAD misfold sec Kar2p complex (KLMA_10371_misfold_ERAD_sec_Kar2p_complex)
   10 H2O[endoplasmic reticulum] + 10 ATP [endoplasmic reticulum] + KLMA_10371 [endoplasmic reticulum] -> 10 H+[endoplasmic reticulum] + 10 phosphate [endoplasmic reticulum] + 10 ADP [endoplasmic reticulum] + KLMA_10371_misf [endoplasmic reticulum]

4922. KLMA 10371 cycle accumulation sec acc kar2p complex (KLMA_10371_cycle_accumulation_sec_acc_Kar2p_complex)
   100 H2O[endoplasmic reticulum] + 100 ATP [endoplasmic reticulum] + KLMA_10371_misf2 [endoplasmic reticulum] -> 100 H+[endoplasmic reticulum] + 100 phosphate [endoplasmic reticulum] + 100 ADP [endoplasmic reticulum] + KLMA_10371_misfolding_acc [endoplasmic reticulum]

4923. KLMA_10371_COPII_TransM_ERGL1B_sec_Sec12p_Sar1p_Sec23p_Sec24p_Bet1p_Bos1p_complex Pre budding complex forming for soluble proteins (KLMA_10371_COPII_TransM_ERGL1B_sec_Sec12p_Sar1p_Sec23p_Sec24p_Bet1p_Bos1p_complex)
   H2O[endoplasmic reticulum] + GTP [endoplasmic reticulum] + KLMA_10371 [endoplasmic reticulum] -> H+[endoplasmic reticulum] + GDP [endoplasmic reticulum] + phosphate [endoplasmic reticulum] + KLMA_10371_COP_coated [endoplasmic reticulum]

4924. KLMA_10371_COPII_common_ERGLA_Sec12p_Sar1p_Sec23p_Sec24p_Erv29p COPII formation (KLMA_10371_COPII_ERGL_sec_Sec13p_Sec31p_Sec16p_Sed4p_Sec5p_Sec17p_complex)
   KLMA_10371_COP_coated [endoplasmic reticulum] -> KLMA 10371 COP coated [cytoplasm]

4925. KLMA_10371_COPII_common_ERGLA_Ypt1p_Uso1p_bug1p_Bet3p_Bet5p_Trs20p_Trs23p_Trs31p_Trs33p COPII fusion (KLMA_10371_COPII_ERGL_sec_Ypt1p_Uso1p_bug1p_Bet3p_Bet5p_Trs20p_Trs23p_Trs31p_Trs33p_complex)
   H2O [cytoplasm] + GTP [cytoplasm] + KLMA 10371 COP coated [cytoplasm] -> H+ [cytoplasm] + phosphate [cytoplasm] + GDP [cytoplasm] + KLMA_10371[Golgi] [Golgi]

4926. KLMA 10441 ERAD misfold sec Kar2p complex (KLMA_10441_misfold_ERAD_sec_Kar2p_complex)
   5 H2O[endoplasmic reticulum] + 5 ATP [endoplasmic reticulum] + KLMA_10441 [endoplasmic reticulum] -> 5 H+[endoplasmic reticulum] + 5 phosphate [endoplasmic reticulum] + 5 ADP [endoplasmic reticulum] + KLMA_10441_misf [endoplasmic reticulum]

4927. KLMA_80337_GPI_the luminal part of the protein is attached to a GPI anchor via a phosphoethanolaminethe luminal part of the protein is attached to a GPI anchor via a phosphoethanolamine_GPIR_complex (KLMA_80337_GPIRI_sec_GPIR_complex)
   6-O-2-O-((2-aminoethyl)phosphoryl)-alpha-D-mannosyl-(1-2)-{alpha-D-mannosyl-2-O-((2-aminoethyl)phosphoryl)-(1-2)-alpha-D-mannosyl-(1-6)-2-O-((2-aminoethyl)phosphoryl)-alpha-D-mannosyl-(1-4)-alpha-D-glucosaminyl}-O-acyl-1-phosphatidyl-1D-myo-inositol [endoplasmic reticulum] + KLMA_80337 [endoplasmic reticulum] -> H2O[endoplasmic reticulum] + KLMA_80337_GPI_G1 [endoplasmic reticulum]

4928. KLMA_80337_GPI_removes the acyl chain from the inositol_Bst1p (KLMA_80337_GPIRII_sec_Bst1p_complex)
   KLMA_80337_GPI_G1 [endoplasmic reticulum] -> palmitate [endoplasmic reticulum membrane] + KLMA_80337_GPI_G2 [endoplasmic reticulum]

4929. KLMA 10441 cycle accumulation sec acc kar2p complex (KLMA_10441_cycle_accumulation_sec_acc_Kar2p_complex)
   50 H2O[endoplasmic reticulum] + 50 ATP [endoplasmic reticulum] + KLMA_10441_misf2 [endoplasmic reticulum] -> 50 H+[endoplasmic reticulum] + 50 phosphate [endoplasmic reticulum] + 50 ADP [endoplasmic reticulum] + KLMA_10441_misfolding_acc [endoplasmic reticulum]

4930. KLMA_10441_COPII_TransM_ERGL1B_sec_Sec12p_Sar1p_Sec23p_Sec24p_Bet1p_Bos1p_complex Pre budding complex forming for soluble proteins (KLMA_10441_COPII_TransM_ERGL1B_sec_Sec12p_Sar1p_Sec23p_Sec24p_Bet1p_Bos1p_complex)
   H2O[endoplasmic reticulum] + GTP [endoplasmic reticulum] + KLMA_10441 [endoplasmic reticulum] -> H+[endoplasmic reticulum] + GDP [endoplasmic reticulum] + phosphate [endoplasmic reticulum] + KLMA_10441_COP_coated [endoplasmic reticulum]

4931. KLMA_10441_COPII_common_ERGLA_Sec12p_Sar1p_Sec23p_Sec24p_Erv29p COPII formation (KLMA_10441_COPII_ERGL_sec_Sec13p_Sec31p_Sec16p_Sed4p_Sec5p_Sec17p_complex)
   KLMA_10441_COP_coated [endoplasmic reticulum] -> KLMA 10441 COP coated [cytoplasm]

4932. KLMA_10441_COPII_common_ERGLA_Ypt1p_Uso1p_bug1p_Bet3p_Bet5p_Trs20p_Trs23p_Trs31p_Trs33p COPII fusion (KLMA_10441_COPII_ERGL_sec_Ypt1p_Uso1p_bug1p_Bet3p_Bet5p_Trs20p_Trs23p_Trs31p_Trs33p_complex)
   H2O [cytoplasm] + GTP [cytoplasm] + KLMA 10441 COP coated [cytoplasm] -> H+ [cytoplasm] + phosphate [cytoplasm] + GDP [cytoplasm] + KLMA_10441[Golgi] [Golgi]

4933. KLMA 10448 ERAD misfold sec Kar2p complex (KLMA_10448_misfold_ERAD_sec_Kar2p_complex)
   5 H2O[endoplasmic reticulum] + 5 ATP [endoplasmic reticulum] + KLMA_10448 [endoplasmic reticulum] -> 5 H+[endoplasmic reticulum] + 5 phosphate [endoplasmic reticulum] + 5 ADP [endoplasmic reticulum] + KLMA_10448_misf [endoplasmic reticulum]

4934. KLMA 10448 cycle accumulation sec acc kar2p complex (KLMA_10448_cycle_accumulation_sec_acc_Kar2p_complex)
   50 H2O[endoplasmic reticulum] + 50 ATP [endoplasmic reticulum] + KLMA_10448_misf2 [endoplasmic reticulum] -> 50 H+[endoplasmic reticulum] + 50 phosphate [endoplasmic reticulum] + 50 ADP [endoplasmic reticulum] + KLMA_10448_misfolding_acc [endoplasmic reticulum]

4935. KLMA_10448_COPII_TransM_ERGL1B_sec_Sec12p_Sar1p_Sec23p_Sec24p_Bet1p_Bos1p_complex Pre budding complex forming for soluble proteins (KLMA_10448_COPII_TransM_ERGL1B_sec_Sec12p_Sar1p_Sec23p_Sec24p_Bet1p_Bos1p_complex)
   H2O[endoplasmic reticulum] + GTP [endoplasmic reticulum] + KLMA_10448 [endoplasmic reticulum] -> H+[endoplasmic reticulum] + GDP [endoplasmic reticulum] + phosphate [endoplasmic reticulum] + KLMA_10448_COP_coated [endoplasmic reticulum]

4936. KLMA_10448_COPII_common_ERGLA_Sec12p_Sar1p_Sec23p_Sec24p_Erv29p COPII formation (KLMA_10448_COPII_ERGL_sec_Sec13p_Sec31p_Sec16p_Sed4p_Sec5p_Sec17p_complex)
   KLMA_10448_COP_coated [endoplasmic reticulum] -> KLMA 10448 COP coated [cytoplasm]

4937. KLMA_10448_COPII_common_ERGLA_Ypt1p_Uso1p_bug1p_Bet3p_Bet5p_Trs20p_Trs23p_Trs31p_Trs33p COPII fusion (KLMA_10448_COPII_ERGL_sec_Ypt1p_Uso1p_bug1p_Bet3p_Bet5p_Trs20p_Trs23p_Trs31p_Trs33p_complex)
   H2O [cytoplasm] + GTP [cytoplasm] + KLMA 10448 COP coated [cytoplasm] -> H+ [cytoplasm] + phosphate [cytoplasm] + GDP [cytoplasm] + KLMA_10448[Golgi] [Golgi]

4938. KLMA_10478_ERNG_FLI_NG_Cwh41p_complex ER Glycan trimming I (KLMA_10478_ERNG_FLI_NG_sec_Cwh41p_complex)
   2 H2O[endoplasmic reticulum] + KLMA_10478_G3M9 [endoplasmic reticulum] -> 2 D-glucose[endoplasmic reticulum] + KLMA_10478_G2M9 [endoplasmic reticulum]

4939. KLMA_10478_ERNG_FLII_NG_Rot2p_complex ER Glycan trimming II (KLMA_10478_ERNG_FLII_NG_sec_Rot2p_complex)
   2 H2O[endoplasmic reticulum] + KLMA_10478_G2M9 [endoplasmic reticulum] -> 2 D-glucose[endoplasmic reticulum] + KLMA_10478_G1M9 [endoplasmic reticulum]

4940. KLMA_10478_ERNG_FLIII_NG_Rot2p_complex ER Glycan trimming III (KLMA_10478_ERNG_FLIII_NG_sec_Rot2p_complex)
   2 H2O[endoplasmic reticulum] + KLMA_10478_G1M9 [endoplasmic reticulum] -> 2 D-glucose[endoplasmic reticulum] + KLMA_10478_M9 [endoplasmic reticulum]

4941. KLMA_10478_ERNG_FLIV_NG_Mns1p_complex ER demanosylation I (KLMA_10478_ERNG_FLIV_NG_sec_Mns1p_complex)
   2 H2O[endoplasmic reticulum] + KLMA_10478_M9 [endoplasmic reticulum] -> 2 D-mannose [endoplasmic reticulum] + KLMA_10478_M8 [endoplasmic reticulum]

4942. KLMA_10478_M8_COPII_TransM_ERGL1B_sec_Sec12p_Sar1p_Sec23p_Sec24p_Bet1p_Bos1p_complex Pre budding complex forming for soluble proteins (KLMA_10478_COPII_TransM_ERGL1B_sec_Sec12p_Sar1p_Sec23p_Sec24p_Bet1p_Bos1p_complex)
   H2O[endoplasmic reticulum] + GTP [endoplasmic reticulum] + KLMA_10478_M8 [endoplasmic reticulum] -> H+[endoplasmic reticulum] + GDP [endoplasmic reticulum] + phosphate [endoplasmic reticulum] + KLMA_10478_M8_COP_coated [endoplasmic reticulum]

4943. KLMA_10478_M8_COPII_common_ERGLA_Sec12p_Sar1p_Sec23p_Sec24p_Erv29p COPII formation (KLMA_10478_COPII_ERGL_sec_Sec13p_Sec31p_Sec16p_Sed4p_Sec5p_Sec17p_complex)
   KLMA_10478_M8_COP_coated [endoplasmic reticulum] -> KLMA 10478 M8 COP coated [cytoplasm]

4944. KLMA_10478_M8_COPII_common_ERGLA_Ypt1p_Uso1p_bug1p_Bet3p_Bet5p_Trs20p_Trs23p_Trs31p_Trs33p COPII fusion (KLMA_10478_COPII_ERGL_sec_Ypt1p_Uso1p_bug1p_Bet3p_Bet5p_Trs20p_Trs23p_Trs31p_Trs33p_complex)
   H2O [cytoplasm] + GTP [cytoplasm] + KLMA 10478 M8 COP coated [cytoplasm] -> H+ [cytoplasm] + phosphate [cytoplasm] + GDP [cytoplasm] + KLMA 10478 M8[Golgi] [Golgi]

4945. KLMA 10478 M9 ERAD misfold sec Kar2p complex (KLMA_10478_misfold_ERAD_sec_Kar2p_complex)
   16 H2O[endoplasmic reticulum] + 16 ATP [endoplasmic reticulum] + KLMA_10478_M9 [endoplasmic reticulum] -> 16 H+[endoplasmic reticulum] + 16 phosphate [endoplasmic reticulum] + 16 ADP [endoplasmic reticulum] + KLMA_10478_M9_misf [endoplasmic reticulum]

4946. KLMA_10478_M9_ER demanosylation_s_ERAD3A_sec_Mns1p_complex (KLMA_10478_ERAD3A_sec_Mns1p_complex)
   2 H2O[endoplasmic reticulum] + KLMA_10478_M9_misf_G1 [endoplasmic reticulum] -> 2 D-mannose [endoplasmic reticulum] + KLMA_10478_M9_misf_G2 [endoplasmic reticulum]

4947. KLMA_10478_M9_ERNG_FL_NG_Htm1p_Pdi1P complex ER demanosylation (KLMA_10478_ERAD4A_sec_Mnl1p_Pdi1p_complex)
   2 H2O[endoplasmic reticulum] + KLMA_10478_M9_misf_G2 [endoplasmic reticulum] -> 2 D-mannose [endoplasmic reticulum] + KLMA_10478_M9_misf_G3 [endoplasmic reticulum]

4948. KLMA 10478 M9 cycle accumulation sec acc kar2p complex (KLMA_10478_cycle_accumulation_sec_acc_Kar2p_complex)
   160 H2O[endoplasmic reticulum] + 160 ATP [endoplasmic reticulum] + KLMA_10478_M9_misf2 [endoplasmic reticulum] -> 160 H+[endoplasmic reticulum] + 160 phosphate [endoplasmic reticulum] + 160 ADP [endoplasmic reticulum] + KLMA_10478_M9_misfolding_acc [endoplasmic reticulum]

4949. KLMA_10548_OG_M1_ERNG_FLI_NG_Cwh41p_complex ER Glycan trimming I (KLMA_10548_ERNG_FLI_NG_sec_Cwh41p_complex)
   3 H2O[endoplasmic reticulum] + KLMA_10548_OG_M1_G3M9 [endoplasmic reticulum] -> 3 D-glucose[endoplasmic reticulum] + KLMA_10548_OG_M1_G2M9 [endoplasmic reticulum]

4950. KLMA_10548_OG_M1_ERNG_FLII_NG_Rot2p_complex ER Glycan trimming II (KLMA_10548_ERNG_FLII_NG_sec_Rot2p_complex)
   3 H2O[endoplasmic reticulum] + KLMA_10548_OG_M1_G2M9 [endoplasmic reticulum] -> 3 D-glucose[endoplasmic reticulum] + KLMA_10548_OG_M1_G1M9 [endoplasmic reticulum]

4951. KLMA_10548_OG_M1_ERNG_FLIII_NG_Rot2p_complex ER Glycan trimming III (KLMA_10548_ERNG_FLIII_NG_sec_Rot2p_complex)
   3 H2O[endoplasmic reticulum] + KLMA_10548_OG_M1_G1M9 [endoplasmic reticulum] -> 3 D-glucose[endoplasmic reticulum] + KLMA_10548_OG_M1_M9 [endoplasmic reticulum]

4952. KLMA_10548_OG_M1_ERNG_FLIV_NG_Mns1p_complex ER demanosylation I (KLMA_10548_ERNG_FLIV_NG_sec_Mns1p_complex)
   3 H2O[endoplasmic reticulum] + KLMA_10548_OG_M1_M9 [endoplasmic reticulum] -> 3 D-mannose [endoplasmic reticulum] + KLMA_10548_OG_M1_M8 [endoplasmic reticulum]

4953. KLMA_10548_OG_M1_M8_COPII_TransM_ERGL1B_sec_Sec12p_Sar1p_Sec23p_Sec24p_Bet1p_Bos1p_complex Pre budding complex forming for soluble proteins (KLMA_10548_COPII_TransM_ERGL1B_sec_Sec12p_Sar1p_Sec23p_Sec24p_Bet1p_Bos1p_complex)
   H2O[endoplasmic reticulum] + GTP [endoplasmic reticulum] + KLMA_10548_OG_M1_M8 [endoplasmic reticulum] -> H+[endoplasmic reticulum] + GDP [endoplasmic reticulum] + phosphate [endoplasmic reticulum] + KLMA_10548_OG_M1_M8_COP_coated [endoplasmic reticulum]

4954. KLMA_10548_OG_M1_M8_COPII_common_ERGLA_Sec12p_Sar1p_Sec23p_Sec24p_Erv29p COPII formation (KLMA_10548_COPII_ERGL_sec_Sec13p_Sec31p_Sec16p_Sed4p_Sec5p_Sec17p_complex)
   KLMA_10548_OG_M1_M8_COP_coated [endoplasmic reticulum] -> KLMA 10548 OG M1 M8 COP coated [cytoplasm]

4955. KLMA_10548_OG_M1_M8_COPII_common_ERGLA_Ypt1p_Uso1p_bug1p_Bet3p_Bet5p_Trs20p_Trs23p_Trs31p_Trs33p COPII fusion (KLMA_10548_COPII_ERGL_sec_Ypt1p_Uso1p_bug1p_Bet3p_Bet5p_Trs20p_Trs23p_Trs31p_Trs33p_complex)
   H2O [cytoplasm] + GTP [cytoplasm] + KLMA 10548 OG M1 M8 COP coated [cytoplasm] -> H+ [cytoplasm] + phosphate [cytoplasm] + GDP [cytoplasm] + KLMA 10548 OG M1 M8[Golgi] [Golgi]

4956. KLMA 10548 OG M1 M9 ERAD misfold sec Kar2p complex (KLMA_10548_misfold_ERAD_sec_Kar2p_complex)
   24 H2O[endoplasmic reticulum] + 24 ATP [endoplasmic reticulum] + KLMA_10548_OG_M1_M9 [endoplasmic reticulum] -> 24 H+[endoplasmic reticulum] + 24 phosphate [endoplasmic reticulum] + 24 ADP [endoplasmic reticulum] + KLMA_10548_OG_M1_M9_misf [endoplasmic reticulum]

4957. KLMA_10548_OG_M1_M9_ER demanosylation_s_ERAD3A_sec_Mns1p_complex (KLMA_10548_ERAD3A_sec_Mns1p_complex)
   3 H2O[endoplasmic reticulum] + KLMA_10548_OG_M1_M9_misf_G1 [endoplasmic reticulum] -> 3 D-mannose [endoplasmic reticulum] + KLMA_10548_OG_M1_M9_misf_G2 [endoplasmic reticulum]

4958. KLMA_10548_OG_M1_M9_ERNG_FL_NG_Htm1p_Pdi1P complex ER demanosylation (KLMA_10548_ERAD4A_sec_Mnl1p_Pdi1p_complex)
   3 H2O[endoplasmic reticulum] + KLMA_10548_OG_M1_M9_misf_G2 [endoplasmic reticulum] -> 3 D-mannose [endoplasmic reticulum] + KLMA_10548_OG_M1_M9_misf_G3 [endoplasmic reticulum]

4959. KLMA 10548 OG M1 M9 cycle accumulation sec acc kar2p complex (KLMA_10548_cycle_accumulation_sec_acc_Kar2p_complex)
   240 H2O[endoplasmic reticulum] + 240 ATP [endoplasmic reticulum] + KLMA_10548_OG_M1_M9_misf2 [endoplasmic reticulum] -> 240 H+[endoplasmic reticulum] + 240 phosphate [endoplasmic reticulum] + 240 ADP [endoplasmic reticulum] + KLMA_10548_OG_M1_M9_misfolding_acc [endoplasmic reticulum]

4960. KLMA 10618 ERAD misfold sec Kar2p complex (KLMA_10618_misfold_ERAD_sec_Kar2p_complex)
   4 H2O[endoplasmic reticulum] + 4 ATP [endoplasmic reticulum] + KLMA_10618 [endoplasmic reticulum] -> 4 H+[endoplasmic reticulum] + 4 phosphate [endoplasmic reticulum] + 4 ADP [endoplasmic reticulum] + KLMA_10618_misf [endoplasmic reticulum]

4961. KLMA 10618 cycle accumulation sec acc kar2p complex (KLMA_10618_cycle_accumulation_sec_acc_Kar2p_complex)
   40 H2O[endoplasmic reticulum] + 40 ATP [endoplasmic reticulum] + KLMA_10618_misf2 [endoplasmic reticulum] -> 40 H+[endoplasmic reticulum] + 40 phosphate [endoplasmic reticulum] + 40 ADP [endoplasmic reticulum] + KLMA_10618_misfolding_acc [endoplasmic reticulum]

4962. KLMA_10618_COPII_TransM_ERGL1B_sec_Sec12p_Sar1p_Sec23p_Sec24p_Bet1p_Bos1p_complex Pre budding complex forming for soluble proteins (KLMA_10618_COPII_TransM_ERGL1B_sec_Sec12p_Sar1p_Sec23p_Sec24p_Bet1p_Bos1p_complex)
   H2O[endoplasmic reticulum] + GTP [endoplasmic reticulum] + KLMA_10618 [endoplasmic reticulum] -> H+[endoplasmic reticulum] + GDP [endoplasmic reticulum] + phosphate [endoplasmic reticulum] + KLMA_10618_COP_coated [endoplasmic reticulum]

4963. KLMA_10618_COPII_common_ERGLA_Sec12p_Sar1p_Sec23p_Sec24p_Erv29p COPII formation (KLMA_10618_COPII_ERGL_sec_Sec13p_Sec31p_Sec16p_Sed4p_Sec5p_Sec17p_complex)
   KLMA_10618_COP_coated [endoplasmic reticulum] -> KLMA 10618 COP coated [cytoplasm]

4964. KLMA_10618_COPII_common_ERGLA_Ypt1p_Uso1p_bug1p_Bet3p_Bet5p_Trs20p_Trs23p_Trs31p_Trs33p COPII fusion (KLMA_10618_COPII_ERGL_sec_Ypt1p_Uso1p_bug1p_Bet3p_Bet5p_Trs20p_Trs23p_Trs31p_Trs33p_complex)
   H2O [cytoplasm] + GTP [cytoplasm] + KLMA 10618 COP coated [cytoplasm] -> H+ [cytoplasm] + phosphate [cytoplasm] + GDP [cytoplasm] + KLMA_10618[Golgi] [Golgi]

4965. KLMA 10751 ERAD misfold sec Kar2p complex (KLMA_10751_misfold_ERAD_sec_Kar2p_complex)
   5 H2O[endoplasmic reticulum] + 5 ATP [endoplasmic reticulum] + KLMA_10751 [endoplasmic reticulum] -> 5 H+[endoplasmic reticulum] + 5 phosphate [endoplasmic reticulum] + 5 ADP [endoplasmic reticulum] + KLMA_10751_misf [endoplasmic reticulum]

4966. KLMA 10751 cycle accumulation sec acc kar2p complex (KLMA_10751_cycle_accumulation_sec_acc_Kar2p_complex)
   50 H2O[endoplasmic reticulum] + 50 ATP [endoplasmic reticulum] + KLMA_10751_misf2 [endoplasmic reticulum] -> 50 H+[endoplasmic reticulum] + 50 phosphate [endoplasmic reticulum] + 50 ADP [endoplasmic reticulum] + KLMA_10751_misfolding_acc [endoplasmic reticulum]

4967. KLMA_10751_COPII_TransM_ERGL1B_sec_Sec12p_Sar1p_Sec23p_Sec24p_Bet1p_Bos1p_complex Pre budding complex forming for soluble proteins (KLMA_10751_COPII_TransM_ERGL1B_sec_Sec12p_Sar1p_Sec23p_Sec24p_Bet1p_Bos1p_complex)
   H2O[endoplasmic reticulum] + GTP [endoplasmic reticulum] + KLMA_10751 [endoplasmic reticulum] -> H+[endoplasmic reticulum] + GDP [endoplasmic reticulum] + phosphate [endoplasmic reticulum] + KLMA_10751_COP_coated [endoplasmic reticulum]

4968. KLMA_10751_COPII_common_ERGLA_Sec12p_Sar1p_Sec23p_Sec24p_Erv29p COPII formation (KLMA_10751_COPII_ERGL_sec_Sec13p_Sec31p_Sec16p_Sed4p_Sec5p_Sec17p_complex)
   KLMA_10751_COP_coated [endoplasmic reticulum] -> KLMA 10751 COP coated [cytoplasm]

4969. KLMA_10751_COPII_common_ERGLA_Ypt1p_Uso1p_bug1p_Bet3p_Bet5p_Trs20p_Trs23p_Trs31p_Trs33p COPII fusion (KLMA_10751_COPII_ERGL_sec_Ypt1p_Uso1p_bug1p_Bet3p_Bet5p_Trs20p_Trs23p_Trs31p_Trs33p_complex)
   H2O [cytoplasm] + GTP [cytoplasm] + KLMA 10751 COP coated [cytoplasm] -> H+ [cytoplasm] + phosphate [cytoplasm] + GDP [cytoplasm] + KLMA_10751[Golgi] [Golgi]

4970. KLMA 10779 ERAD misfold sec Kar2p complex (KLMA_10779_misfold_ERAD_sec_Kar2p_complex)
   59 H2O[endoplasmic reticulum] + 59 ATP [endoplasmic reticulum] + KLMA_10779 [endoplasmic reticulum] -> 59 H+[endoplasmic reticulum] + 59 phosphate [endoplasmic reticulum] + 59 ADP [endoplasmic reticulum] + KLMA_10779_misf [endoplasmic reticulum]

4971. KLMA 10779 cycle accumulation sec acc kar2p complex (KLMA_10779_cycle_accumulation_sec_acc_Kar2p_complex)
   590 H2O[endoplasmic reticulum] + 590 ATP [endoplasmic reticulum] + KLMA_10779_misf2 [endoplasmic reticulum] -> 590 H+[endoplasmic reticulum] + 590 phosphate [endoplasmic reticulum] + 590 ADP [endoplasmic reticulum] + KLMA_10779_misfolding_acc [endoplasmic reticulum]

4972. KLMA_10779_s_COPII_normal_ERGL1A_sec_Sec12p_Sar1p_Sec23p_Sec24p_Erv29p_Bet1p_Bos1p_complex Pre budding complex forming for soluble proteins (KLMA_10779_COPII_normal_ERGL1A_sec_Sec12p_Sar1p_Sec23p_Sec24p_Erv29p_Bet1p_Bos1p_complex)
   H2O[endoplasmic reticulum] + GTP [endoplasmic reticulum] + KLMA_10779 [endoplasmic reticulum] -> H+[endoplasmic reticulum] + GDP [endoplasmic reticulum] + phosphate [endoplasmic reticulum] + KLMA_10779_COP_coated [endoplasmic reticulum]

4973. KLMA_10779_COPII_common_ERGLA_Sec12p_Sar1p_Sec23p_Sec24p_Erv29p COPII formation (KLMA_10779_COPII_ERGL_sec_Sec13p_Sec31p_Sec16p_Sed4p_Sec5p_Sec17p_complex)
   KLMA_10779_COP_coated [endoplasmic reticulum] -> KLMA 10779 COP coated [cytoplasm]

4974. KLMA_10779_COPII_common_ERGLA_Ypt1p_Uso1p_bug1p_Bet3p_Bet5p_Trs20p_Trs23p_Trs31p_Trs33p COPII fusion (KLMA_10779_COPII_ERGL_sec_Ypt1p_Uso1p_bug1p_Bet3p_Bet5p_Trs20p_Trs23p_Trs31p_Trs33p_complex)
   H2O [cytoplasm] + GTP [cytoplasm] + KLMA 10779 COP coated [cytoplasm] -> H+ [cytoplasm] + phosphate [cytoplasm] + GDP [cytoplasm] + KLMA_10779[Golgi] [Golgi]

4975. KLMA 10793 ERAD misfold sec Kar2p complex (KLMA_10793_misfold_ERAD_sec_Kar2p_complex)
   6 H2O[endoplasmic reticulum] + 6 ATP [endoplasmic reticulum] + KLMA_10793 [endoplasmic reticulum] -> 6 H+[endoplasmic reticulum] + 6 phosphate [endoplasmic reticulum] + 6 ADP [endoplasmic reticulum] + KLMA_10793_misf [endoplasmic reticulum]

4976. KLMA 10793 cycle accumulation sec acc kar2p complex (KLMA_10793_cycle_accumulation_sec_acc_Kar2p_complex)
   60 H2O[endoplasmic reticulum] + 60 ATP [endoplasmic reticulum] + KLMA_10793_misf2 [endoplasmic reticulum] -> 60 H+[endoplasmic reticulum] + 60 phosphate [endoplasmic reticulum] + 60 ADP [endoplasmic reticulum] + KLMA_10793_misfolding_acc [endoplasmic reticulum]

4977. KLMA_10793_COPII_TransM_ERGL1B_sec_Sec12p_Sar1p_Sec23p_Sec24p_Bet1p_Bos1p_complex Pre budding complex forming for soluble proteins (KLMA_10793_COPII_TransM_ERGL1B_sec_Sec12p_Sar1p_Sec23p_Sec24p_Bet1p_Bos1p_complex)
   H2O[endoplasmic reticulum] + GTP [endoplasmic reticulum] + KLMA_10793 [endoplasmic reticulum] -> H+[endoplasmic reticulum] + GDP [endoplasmic reticulum] + phosphate [endoplasmic reticulum] + KLMA_10793_COP_coated [endoplasmic reticulum]

4978. KLMA_10793_COPII_common_ERGLA_Sec12p_Sar1p_Sec23p_Sec24p_Erv29p COPII formation (KLMA_10793_COPII_ERGL_sec_Sec13p_Sec31p_Sec16p_Sed4p_Sec5p_Sec17p_complex)
   KLMA_10793_COP_coated [endoplasmic reticulum] -> KLMA 10793 COP coated [cytoplasm]

4979. KLMA_10793_COPII_common_ERGLA_Ypt1p_Uso1p_bug1p_Bet3p_Bet5p_Trs20p_Trs23p_Trs31p_Trs33p COPII fusion (KLMA_10793_COPII_ERGL_sec_Ypt1p_Uso1p_bug1p_Bet3p_Bet5p_Trs20p_Trs23p_Trs31p_Trs33p_complex)
   H2O [cytoplasm] + GTP [cytoplasm] + KLMA 10793 COP coated [cytoplasm] -> H+ [cytoplasm] + phosphate [cytoplasm] + GDP [cytoplasm] + KLMA_10793[Golgi] [Golgi]

4980. KLMA_20068_OG_M1_ERNG_FLI_NG_Cwh41p_complex ER Glycan trimming I (KLMA_20068_ERNG_FLI_NG_sec_Cwh41p_complex)
   3 H2O[endoplasmic reticulum] + KLMA_20068_OG_M1_G3M9 [endoplasmic reticulum] -> 3 D-glucose[endoplasmic reticulum] + KLMA_20068_OG_M1_G2M9 [endoplasmic reticulum]

4981. KLMA_20068_OG_M1_ERNG_FLII_NG_Rot2p_complex ER Glycan trimming II (KLMA_20068_ERNG_FLII_NG_sec_Rot2p_complex)
   3 H2O[endoplasmic reticulum] + KLMA_20068_OG_M1_G2M9 [endoplasmic reticulum] -> 3 D-glucose[endoplasmic reticulum] + KLMA_20068_OG_M1_G1M9 [endoplasmic reticulum]

4982. KLMA_20068_OG_M1_ERNG_FLIII_NG_Rot2p_complex ER Glycan trimming III (KLMA_20068_ERNG_FLIII_NG_sec_Rot2p_complex)
   3 H2O[endoplasmic reticulum] + KLMA_20068_OG_M1_G1M9 [endoplasmic reticulum] -> 3 D-glucose[endoplasmic reticulum] + KLMA_20068_OG_M1_M9 [endoplasmic reticulum]

4983. KLMA_20068_OG_M1_ERNG_FLIV_NG_Mns1p_complex ER demanosylation I (KLMA_20068_ERNG_FLIV_NG_sec_Mns1p_complex)
   3 H2O[endoplasmic reticulum] + KLMA_20068_OG_M1_M9 [endoplasmic reticulum] -> 3 D-mannose [endoplasmic reticulum] + KLMA_20068_OG_M1_M8 [endoplasmic reticulum]

4984. KLMA_20068_OG_M1_M8_COPII_TransM_ERGL1B_sec_Sec12p_Sar1p_Sec23p_Sec24p_Bet1p_Bos1p_complex Pre budding complex forming for soluble proteins (KLMA_20068_COPII_TransM_ERGL1B_sec_Sec12p_Sar1p_Sec23p_Sec24p_Bet1p_Bos1p_complex)
   H2O[endoplasmic reticulum] + GTP [endoplasmic reticulum] + KLMA_20068_OG_M1_M8 [endoplasmic reticulum] -> H+[endoplasmic reticulum] + GDP [endoplasmic reticulum] + phosphate [endoplasmic reticulum] + KLMA_20068_OG_M1_M8_COP_coated [endoplasmic reticulum]

4985. KLMA_20068_OG_M1_M8_COPII_common_ERGLA_Sec12p_Sar1p_Sec23p_Sec24p_Erv29p COPII formation (KLMA_20068_COPII_ERGL_sec_Sec13p_Sec31p_Sec16p_Sed4p_Sec5p_Sec17p_complex)
   KLMA_20068_OG_M1_M8_COP_coated [endoplasmic reticulum] -> KLMA 20068 OG M1 M8 COP coated [cytoplasm]

4986. KLMA_20068_OG_M1_M8_COPII_common_ERGLA_Ypt1p_Uso1p_bug1p_Bet3p_Bet5p_Trs20p_Trs23p_Trs31p_Trs33p COPII fusion (KLMA_20068_COPII_ERGL_sec_Ypt1p_Uso1p_bug1p_Bet3p_Bet5p_Trs20p_Trs23p_Trs31p_Trs33p_complex)
   H2O [cytoplasm] + GTP [cytoplasm] + KLMA 20068 OG M1 M8 COP coated [cytoplasm] -> H+ [cytoplasm] + phosphate [cytoplasm] + GDP [cytoplasm] + KLMA 20068 OG M1 M8[Golgi] [Golgi]